Sphingolipid metabolism in Lactiplantibacillus plantarum
Subsystem of Lactobacillus plantarum strain MF1298 (Tjmoutinho/Lactobacillus), a genome-scale metabolic model of Lactiplantibacillus plantarum. It holds 5 reactions and 4 genes.
The model file names no subsystems; reactions are grouped by the subsystem or pathway that their identifiers have in BiGG, VMH, KEGG or MetaCyc, so a group may be only a fragment of its pathway.

1. beta-D-Galactosyl-1,4-beta-D-glucosylceramide galactohydrolase (rxn11567_c), EC 3.2.1.23
   H2O + LacCer <-> Galactose + Glucocerebroside  (cytosol)
   Genes: 1590_._323_._peg_._2921

2. beta-D-Galactosyl-1,4-beta-D-glucosylceramide galactohydrolase (rxn02409_c), EC 3.2.1.23
   H2O + LacCer <-> beta D-Galactose + Glucocerebroside  (cytosol)
   Genes: 1590_._323_._peg_._2921

3. Sphingomyelin cholinephosphohydrolase (rxn01844_c), EC 3.1.4.12
   H2O + Sphingomyelin <-> H+ + Ceramide + Phosphocholine  (cytosol)
   Genes: 1590_._323_._peg_._2865

4. Acylneuraminyl hydrolase (rxn02821_c), EC 3.2.1.18
   Neu5Ac + Cerebroside <-> H2O + GM4  (cytosol)
   Genes: 1590_._323_._peg_._3062

5. CDPcholine:sphingosine cholinephosphotransferase (rxn01414_c), EC 2.7.8.10
   CDPcholine + Sphingoid <-> CMP + H+ + Sphingosyl-phosphocholine  (cytosol)
   Genes: 1590_._323_._peg_._1528

Genes: 1590_._323_._peg_._2921, 1590_._323_._peg_._2865, 1590_._323_._peg_._3062, 1590_._323_._peg_._1528